AGORA2 Enterococcus faecalis B4674: genome-scale metabolic model of Enterococcus faecalis B4674 (version 2.01)
AGORA2 reconstructs the metabolism of human-associated microbes: drafts from KBase/ModelSEED refined with the DEMETER pipeline (Heinken et al. 2023, PMID 36658342).

The model has 1233 reactions, 1065 metabolites and 788 genes. Metabolites by compartment: cytosol 900, extracellular space 165.

Subsystems (reactions, genes):
- Exchange/demand reaction: 180, 127
- Transport, extracellular: 174, 182
- Glycerophospholipid metabolism: 155, 21
- Fatty acid synthesis: 109, 6
- Nucleotide interconversion: 71, 37
- Cell wall biosynthesis: 64, 29
- Glycolysis/gluconeogenesis: 30, 36
- Ubiquinone and other terpenoid-quinone biosynthesis: 24, 11
- Folate metabolism: 22, 17
- Pyrimidine synthesis: 22, 15
- Pentose phosphate pathway: 20, 16
- Peptide metabolism: 18, 2
- Pyruvate metabolism: 17, 23
- Pyrimidine catabolism: 16, 12
- Valine, leucine, and isoleucine metabolism: 14, 7
- Arginine and proline metabolism: 14, 18
- Purine catabolism: 12, 12
- Aminosugar metabolism: 12, 16
- Terpenoid backbone biosynthesis: 12, 6
- Vitamin B12 metabolism: 11, 1
- CoA synthesis: 11, 12
- Purine synthesis: 11, 12
- Methionine and cysteine metabolism: 11, 16
- Reactions with no subsystem: 11, 10
- Phenylalanine metabolism: 11, 14
- Fructose and mannose metabolism: 11, 9
- NAD metabolism: 11, 9
- Glycine, serine, alanine, and threonine metabolism: 10, 8
- Starch and sucrose metabolism: 10, 12
- Thiamine metabolism: 9, 10
- Galactose metabolism: 8, 13
- Lysine metabolism: 7, 6
- Pentose and glucuronate interconversions: 7, 9
- Heme synthesis: 7, 2
- Alanine and aspartate metabolism: 6, 7
- Glutamate metabolism: 6, 6
- Drug metabolism: 6, 7
- Vitamin B2 metabolism: 6, 7
- Tyrosine metabolism: 5, 6
- Squalene and cholesterol synthesis: 5, 5
- Propanoate metabolism: 4, 4
- Nucleotide salvage pathway: 4, 4
- Glutathione metabolism: 4, 4
- Citric acid cycle: 4, 6
- Cholesterol metabolism: 4, 5
- Urea cycle: 4, 1
- Fatty acid oxidation: 3, 5
- Butanoate metabolism: 3, 2
- Plant polysaccharide degradation: 3, 0
- Inositol phosphate metabolism: 3, 1
- Glyoxylate and dicarboxylate metabolism: 3, 2
- ROS detoxification: 3, 3
- Benzoate degradation: 2, 2
- Vitamin B6 metabolism: 2, 1
- Nucleotide sugar metabolism: 2, 3
- tRNA Charging: 2, 1
- Selenoamino acid metabolism: 2, 2
- Unassigned: 2, 5
- Aminobenzoate degradation: 1, 1
- Ascorbate and aldarate metabolism: 1, 1
- Beta-alanine metabolism: 1, 1
- Biotin metabolism: 1, 3
- Heparan sulfate degradation: 1, 3
- Tetrahydrobiopterin metabolism: 1, 1
- Miscellaneous: 1, 0
- Biosynthesis of siderophore group nonribosomal peptides: 1, 1
- Oxidative phosphorylation: 1, 1
- Lipoate metabolism: 1, 2
- Lipopolysaccharide biosynthesis: 1, 1
- Others: 1, 1
- Sulfur metabolism: 1, 2